Glycerophospholipid metabolism in Escherichia coli 95 0941 (part 2 of 2)
Subsystem of AGORA2 Escherichia coli 95 0941, a genome-scale metabolic model of Escherichia coli 95 0941, version 2.01. It holds 205 reactions and 71 genes.

reaction | equation | compartment | EC | gene rule | PMID
G3PATI14: isotetradecanoyl-glycerol-3-phosphate O-acyltransferase | Glycerol 3-phosphate + H+ + fa1coa,Iso-C14:0 CoA Isotetradecanoyl-CoA -> 1-isotetradecanoyl-sn-glycerol 3-phosphate (12-methyl-tridecanoyl, iso-C14) + CoA | cytosol | 2.3.1.15 | (WP_001272796.1 or EC950941_RS0104295) or (EC950941_RS0111980 and EC950941_RS0121860) | -
ACOAAGPATI14: isotetradecanoyl-1-acylglycerol-3-phosphate O-acyltransferase | 1-isotetradecanoyl-sn-glycerol 3-phosphate (12-methyl-tridecanoyl, iso-C14) + fa1coa,Iso-C14:0 CoA Isotetradecanoyl-CoA -> CoA + H+ + 1,2-diisotetradecanoyl-sn-glycerol 3-phosphate (12-methyl-tridecanoyl, iso-C14) | cytosol | 2.3.1.51 | EC950941_RS0121635 or WP_000965712.1 | -
DASYNI14: isotetradecanoyl-phosphatidate cytidylyltransferase | CTP + H+ + 1,2-diisotetradecanoyl-sn-glycerol 3-phosphate (12-methyl-tridecanoyl, iso-C14) -> CDP-1,2-diisotetradecanoylglycerol (12-methyl-tridecanoyl, iso-C14) + Diphosphate | cytosol | 2.7.7.41 | EC950941_RS0106960 or WP_000922446.1 | -
PGSAI14: isotetradecanoyl-CDPdiacylglycerolsn-glycerol-3-phosphate 3-phosphatidyltransferase | CDP-1,2-diisotetradecanoylglycerol (12-methyl-tridecanoyl, iso-C14) + Glycerol 3-phosphate -> CMP + H+ + Phosphatidylglycerophosphate (12-methyltridecanoyl, iso-C14) | cytosol | 2.7.8.5 | WP_001160187.1 or EC950941_RS0113305 or EC950941_RS0116020 | -
PGPPI14: isotetradecanoyl-Phosphatidylglycerophosphate phosphohydrolase | H2O + Phosphatidylglycerophosphate (12-methyltridecanoyl, iso-C14) -> Phosphatidylglycerol (12-methyltridecanoyl, iso-C14) + phosphate | cytosol | 3.1.3.27 | (EC950941_RS0108475 or WP_000154044.1) or (WP_001256538.1 or EC950941_RS0112815) | -
PSSAI14: isotetradecanoyl-CDPdiacylglycerol-serine O-phosphatidyltransferase | CDP-1,2-diisotetradecanoylglycerol (12-methyl-tridecanoyl, iso-C14) + L-serine -> CMP + H+ + Phosphatidylserine (12-methyl-tridecanoyl, iso-C14) | cytosol | 2.7.8.8 | EC950941_RS0119325 | -
PSDI14: isotetradecanoyl-phosphatidylserine decarboxylase | H+ + Phosphatidylserine (12-methyl-tridecanoyl, iso-C14) -> CO2 + Phosphatidylethanolamine (12-methyl-tridecanoyl, iso-C14) | cytosol | 4.1.1.65 | EC950941_RS0104885 | -
G3PATI15: isopentadecanoyl-glycerol-3-phosphate O-acyltransferase | Glycerol 3-phosphate + H+ + fa3coa,Iso-C15:0 CoA Isopentadecanoyl-CoA -> 1-isopentadecanoyl-sn-glycerol 3-phosphate (13-methyl-tetradecanoyl, iso-C15) + CoA | cytosol | 2.3.1.15 | (EC950941_RS0104295 or WP_001272796.1) or (EC950941_RS0111980 and EC950941_RS0121860) | -
ACOAAGPATI15: isopentadecanoyl-1-acylglycerol-3-phosphate O-acyltransferase | 1-isopentadecanoyl-sn-glycerol 3-phosphate (13-methyl-tetradecanoyl, iso-C15) + fa3coa,Iso-C15:0 CoA Isopentadecanoyl-CoA -> CoA + H+ + 1,2-diisopentadecanoyl-sn-glycerol 3-phosphate (13-methyl-tetradecanoyl, iso-C15) | cytosol | 2.3.1.51 | EC950941_RS0121635 or WP_000965712.1 | -
DASYNI15: isopentadecanoyl-phosphatidate cytidylyltransferase | CTP + H+ + 1,2-diisopentadecanoyl-sn-glycerol 3-phosphate (13-methyl-tetradecanoyl, iso-C15) -> CDP-1,2-diisopentadecanoylglycerol (13-methyl-tetradecanoyl, iso-C15) + Diphosphate | cytosol | 2.7.7.41 | WP_000922446.1 or EC950941_RS0106960 | -
PGSAI15: isopentadecanoyl-CDPdiacylglycerolsn-glycerol-3-phosphate 3-phosphatidyltransferase | CDP-1,2-diisopentadecanoylglycerol (13-methyl-tetradecanoyl, iso-C15) + Glycerol 3-phosphate -> CMP + H+ + Phosphatidylglycerophosphate (13-methyltetradecanoyl, iso-C15) | cytosol | 2.7.8.5 | EC950941_RS0116020 or WP_001160187.1 or EC950941_RS0113305 | -
PGPPI15: isopentadecanoyl-Phosphatidylglycerophosphate phosphohydrolase | H2O + Phosphatidylglycerophosphate (13-methyltetradecanoyl, iso-C15) -> Phosphatidylglycerol (13-methyltetradecanoyl, iso-C15) + phosphate | cytosol | 3.1.3.27 | (WP_000154044.1 or EC950941_RS0108475) or (WP_001256538.1 or EC950941_RS0112815) | -
PSSAI15: isopentadecanoyl-CDPdiacylglycerol-serine O-phosphatidyltransferase | CDP-1,2-diisopentadecanoylglycerol (13-methyl-tetradecanoyl, iso-C15) + L-serine -> CMP + H+ + Phosphatidylserine (13-methyl-tetradecanoyl, iso-C15) | cytosol | 2.7.8.8 | EC950941_RS0119325 | -
PSDI15: isopentadecanoyl-phosphatidylserine decarboxylase | H+ + Phosphatidylserine (13-methyl-tetradecanoyl, iso-C15) -> CO2 + Phosphatidylethanolamine (13-methyl-tetradecanoyl, iso-C15) | cytosol | 4.1.1.65 | EC950941_RS0104885 | -
G3PATI16: isohexadecanoyl-glycerol-3-phosphate O-acyltransferase | Glycerol 3-phosphate + H+ + fa6coa,Iso-C16:0 CoA Isohexadecanoyl-CoA -> 1-isohexadecanoyl-sn-glycerol 3-phosphate (14-methyl-pentadecanoyl, iso-C16) + CoA | cytosol | 2.3.1.15 | (WP_001272796.1 or EC950941_RS0104295) or (EC950941_RS0111980 and EC950941_RS0121860) | -
ACOAAGPATI16: isohexadecanoyl-1-acylglycerol-3-phosphate O-acyltransferase | 1-isohexadecanoyl-sn-glycerol 3-phosphate (14-methyl-pentadecanoyl, iso-C16) + fa6coa,Iso-C16:0 CoA Isohexadecanoyl-CoA -> CoA + H+ + 1,2-diisohexadecanoyl-sn-glycerol 3-phosphate (14-methyl-pentadecanoyl, iso-C16) | cytosol | 2.3.1.51 | WP_000965712.1 or EC950941_RS0121635 | -
DASYNI16: isohexadecanoyl-phosphatidate cytidylyltransferase | CTP + H+ + 1,2-diisohexadecanoyl-sn-glycerol 3-phosphate (14-methyl-pentadecanoyl, iso-C16) -> CDP-1,2-diisohexadecanoylglycerol (14-methyl-pentadecanoyl, iso-C16) + Diphosphate | cytosol | 2.7.7.41 | WP_000922446.1 or EC950941_RS0106960 | -
PGSAI16: isohexadecanoyl-CDPdiacylglycerolsn-glycerol-3-phosphate 3-phosphatidyltransferase | CDP-1,2-diisohexadecanoylglycerol (14-methyl-pentadecanoyl, iso-C16) + Glycerol 3-phosphate -> CMP + H+ + Phosphatidylglycerophosphate (14-methylpentadecanoyl, iso-C16) | cytosol | 2.7.8.5 | WP_001160187.1 or EC950941_RS0113305 or EC950941_RS0116020 | -
PGPPI16: isohexadecanoyl-Phosphatidylglycerophosphate phosphohydrolase | H2O + Phosphatidylglycerophosphate (14-methylpentadecanoyl, iso-C16) -> Phosphatidylglycerol (14-methylpentadecanoyl, iso-C16) + phosphate | cytosol | 3.1.3.27 | (WP_000154044.1 or EC950941_RS0108475) or (EC950941_RS0112815 or WP_001256538.1) | -
PSSAI16: isohexadecanoyl-CDPdiacylglycerol-serine O-phosphatidyltransferase | CDP-1,2-diisohexadecanoylglycerol (14-methyl-pentadecanoyl, iso-C16) + L-serine -> CMP + H+ + Phosphatidylserine (14-methyl-pentadecanoyl, iso-C16) | cytosol | 2.7.8.8 | EC950941_RS0119325 | -
PSDI16: isohexadecanoyl-phosphatidylserine decarboxylase | H+ + Phosphatidylserine (14-methyl-pentadecanoyl, iso-C16) -> CO2 + Phosphatidylethanolamine (14-methyl-pentadecanoyl, iso-C16) | cytosol | 4.1.1.65 | EC950941_RS0104885 | -
G3PATI17: isoheptadecanoyl-glycerol-3-phosphate O-acyltransferase | Glycerol 3-phosphate + fa11coa, Iso-C17:0 CoA Isoheptadecanoyl-CoA -> 1-isoheptadecanoyl-sn-glycerol 3-phosphate (15-methyl-hexadecanoyl, iso-C17) + CoA | cytosol | 2.3.1.15 | (WP_001272796.1 or EC950941_RS0104295) or (EC950941_RS0121860 and EC950941_RS0111980) | -
ACOAAGPATI17: isoheptadecanoyl-1-acylglycerol-3-phosphate O-acyltransferase | 1-isoheptadecanoyl-sn-glycerol 3-phosphate (15-methyl-hexadecanoyl, iso-C17) + fa11coa, Iso-C17:0 CoA Isoheptadecanoyl-CoA -> CoA + 1,2-diisoheptadecanoyl-sn-glycerol 3-phosphate (15-methyl-hexadecanoyl, iso-C17) | cytosol | 2.3.1.51 | EC950941_RS0121635 or WP_000965712.1 | -
DASYNI17: isoheptadecanoyl-phosphatidate cytidylyltransferase | CTP + H+ + 1,2-diisoheptadecanoyl-sn-glycerol 3-phosphate (15-methyl-hexadecanoyl, iso-C17) -> CDP-1,2-diisoheptadecanoylglycerol (15-methyl-hexadecanoyl, iso-C17) + Diphosphate | cytosol | 2.7.7.41 | WP_000922446.1 or EC950941_RS0106960 | -
PGSAI17: isoheptadecanoyl-CDPdiacylglycerolsn-glycerol-3-phosphate 3-phosphatidyltransferase | CDP-1,2-diisoheptadecanoylglycerol (15-methyl-hexadecanoyl, iso-C17) + Glycerol 3-phosphate -> CMP + H+ + Phosphatidylglycerophosphate (15-methyl-hexadecanoyl, iso-C17) | cytosol | 2.7.8.5 | EC950941_RS0116020 or EC950941_RS0113305 or WP_001160187.1 | -
PGPPI17: isoheptadecanoyl-Phosphatidylglycerophosphate phosphohydrolase | H2O + Phosphatidylglycerophosphate (15-methyl-hexadecanoyl, iso-C17) -> Phosphatidylglycerol (15-methyl-hexadecanoyl, iso-C17) + phosphate | cytosol | 3.1.3.27 | (EC950941_RS0108475 or WP_000154044.1) or (EC950941_RS0112815 or WP_001256538.1) | -
PSSAI17: isoheptadecanoyl-CDPdiacylglycerol-serine O-phosphatidyltransferase | CDP-1,2-diisoheptadecanoylglycerol (15-methyl-hexadecanoyl, iso-C17) + L-serine -> CMP + H+ + Phosphatidylserine (15-methyl-hexadecanoyl, iso-C17) | cytosol | 2.7.8.8 | EC950941_RS0119325 | -
PSDI17: isoheptadecanoyl-phosphatidylserine decarboxylase | H+ + Phosphatidylserine (15-methyl-hexadecanoyl, iso-C17) -> CO2 + Phosphatidylethanolamine (15-methyl-hexadecanoyl, iso-C17) | cytosol | 4.1.1.65 | EC950941_RS0104885 | -
G3PCT: glycerol-3-phosphate cytidylyltransferase | CTP + Glycerol 3-phosphate + H+ -> CDPglycerol + Diphosphate | cytosol | 2.7.7.39 | EC950941_RS0107475 or WP_000859529.1 | -
G3PD1: Glycerol-3-Phosphate Dehydrogenase (NAD) | Glycerol 3-phosphate + NAD+ <-> Dihydroxyacetone phosphate + H+ + NADH | cytosol | 1.1.1.94 | EC950941_RS0101880 or EC950941_RS0101880 | -
ALKP: Alkaline Phosphatase | Dihydroxyacetone phosphate + H2O -> glycerone + phosphate | cytosol | 3.1.3.1 | EC950941_RS0108305 or WP_001297128.1 | -
GPOAT: Acyl-CoA:glycerone-phosphate O-acyltransferase | Acyl coenzyme A + Dihydroxyacetone phosphate <-> 1-acylglycerone 3-phosphate(2-) + CoA + H+ | cytosol | - | EC950941_RS0104110 or WP_001122789.1 | -
G3PD2: glycerol-3-phosphate dehydrogenase (NADP) | Glycerol 3-phosphate + NADP+ -> Dihydroxyacetone phosphate + H+ + NADPH | cytosol | 1.1.1.94 | EC950941_RS0101880 or EC950941_RS0101880 | -
G3PD5: glycerol-3-phosphate dehydrogenase (ubiquinone-8) | Glycerol 3-phosphate + Ubiquinone-8 -> Dihydroxyacetone phosphate + Ubiquinol-8 | cytosol | 1.1.99.5 | WP_000448115.1 | -
G3PD6: glycerol-3-phosphate dehydrogenase (menaquinone-8) | Glycerol 3-phosphate + Menaquinone 8 -> Dihydroxyacetone phosphate + Menaquinol 8 | cytosol | 1.1.99.5 | EC950941_RS0100905 or ((EC950941_RS0117715 or WP_001209921.1) and (EC950941_RS0117710 or WP_000857257.1)) | -
G3PD7: glycerol-3-phosphate dehydrogenase (demethylmenaquinone-8) | 2-Demethylmenaquinone 8 + Glycerol 3-phosphate -> 2-Demethylmenaquinol 8 + Dihydroxyacetone phosphate | cytosol | 1.1.99.5 | EC950941_RS0100905 or ((WP_001209921.1 or EC950941_RS0117715) and (WP_000857257.1 or EC950941_RS0117710)) | -
G3PD8i: glycerol 3 phosphate dehydrogenase FAD irreversible | FAD + Glycerol 3-phosphate -> Dihydroxyacetone phosphate + FADH2 | cytosol | - | (EC950941_RS0117715 or WP_001209921.1) or EC950941_RS0100905 or (EC950941_RS0117710 or WP_000857257.1) or WP_000448115.1 | -
PSSA140: Phosphatidylserine syntase (n-C14:0) | CDP-1,2-ditetradecanoylglycerol + L-serine -> CMP + H+ + phosphatidylserine (ditetradecanoyl, n-C14:0) | cytosol | 2.7.8.8 | EC950941_RS0119325 | -
PSD140: Phosphatidylserine decarboxylase (n-C14:0) | H+ + phosphatidylserine (ditetradecanoyl, n-C14:0) -> CO2 + phosphatidylethanolamine (ditetradecanoyl, n-C14:0) | cytosol | 4.1.1.65 | EC950941_RS0104885 | -
ALAAH: N-Acyl-L-amino-acid amidohydrolase | N-Acyl-L-amino acid + H2O <-> R total + H+ + L-2-Amino acid | cytosol | - | WP_001277801.1 | -
CHCOAL: 6-carboxyhexanoate-CoA ligase | ATP + CoA + Pimelate -> AMP + Pimeloyl-CoA + Diphosphate | cytosol | 6.2.1.14 | - | -
DAGK120: diacylglycerol kinase (n-C12:0) | 1,2-Diacyl-sn-glycerol (didodecanoyl, n-C12:0) + ATP -> ADP + H+ + 1,2-didodecanoyl-sn-glycerol 3-phosphate | cytosol | 2.7.1.107 | WP_000002907.1 or EC950941_RS0104300 | -
DAGK140: diacylglycerol kinase (n-C14:0) | 1,2-Diacyl-sn-glycerol (ditetradecanoyl, n-C14:0) + ATP -> ADP + H+ + 1,2-ditetradecanoyl-sn-glycerol 3-phosphate | cytosol | 2.7.1.107 | EC950941_RS0104300 or WP_000002907.1 | -
DAGK141: diacylglycerol kinase (n-C14:1) | 1,2-Diacyl-sn-glycerol (ditetradec-7-enoyl, n-C14:1) + ATP -> ADP + H+ + 1,2-ditetradec-7-enoyl-sn-glycerol 3-phosphate | cytosol | 2.7.1.107 | EC950941_RS0104300 or WP_000002907.1 | -
DAGK160: diacylglycerol kinase (n-C16:0) | 1,2-Diacyl-sn-glycerol (dihexadecanoyl, n-C16:0) + ATP -> ADP + H+ + 1,2-dihexadecanoyl-sn-glycerol 3-phosphate | cytosol | 2.7.1.107 | WP_000002907.1 or EC950941_RS0104300 | -
DAGK161: diacylglycerol kinase (n-C16:1) | 1,2-Diacyl-sn-glycerol (dihexadec-9-enoyl, n-C16:1) + ATP -> ADP + H+ + 1,2-dihexadec-9-enoyl-sn-glycerol 3-phosphate | cytosol | 2.7.1.107 | EC950941_RS0104300 or WP_000002907.1 | -
DAGK180: diacylglycerol kinase (n-C18:0) | 1,2-Diacyl-sn-glycerol (dioctadecanoyl, n-C18:0) + ATP -> ADP + H+ + 1,2-dioctadecanoyl-sn-glycerol 3-phosphate | cytosol | 2.7.1.107 | WP_000002907.1 or EC950941_RS0104300 | -
DAGK181: diacylglycerol kinase (n-C18:1) | 1,2-Diacyl-sn-glycerol (dioctadec-11-enoyl, n-C18:1) + ATP -> ADP + H+ + 1,2-dioctadec-11-enoyl-sn-glycerol 3-phosphate | cytosol | 2.7.1.107 | WP_000002907.1 or EC950941_RS0104300 | -
EPCTX: Ethanolamine-Phosphate Cytidylyltransferase | (2-Aminoethyl)phosphonate + CTP + H+ -> CMP-2-aminoethylphosphonate + Diphosphate | cytosol | 2.7.7.14 | EC950941_RS0109520 | -
GPDDA1: Glycerophosphodiester Phosphodiesterase (Glycerophosphocholine) | sn-Glycero-3-phosphocholine + H2O -> Choline + Glycerol 3-phosphate + H+ | cytosol | 3.1.4.2, 3.1.4.46 | (EC950941_RS0101020 or WP_000779084.1 or WP_000073609.1) or EC950941_RS0117700 | -
CHOLDH: Choline dehydrogenase (NADP) | Choline + NADP+ <-> betaine aldehyde + H+ + NADPH | cytosol | - | EC950941_RS0101760 or EC950941_RS0105420 or EC950941_RS0113675 or WP_000855625.1 or EC950941_RS0112625 or EC950941_RS0108040 | -
HMR_0634: Phosphatidylcholine:Sterol O-Acyltransferase | cholesterol + Phosphatidylcholine -> lysophosphatidylcholine + cholesterol ester | cytosol | 2.3.1.43 | WP_000118822.1 or EC950941_RS0110190 or WP_000524972.1 | -
LPCHOL23AM: Lysolecithin 2,3-acylmutase | 2-Acyl-Sn-Glycero-3-Phosphocholine <-> lysophosphatidylcholine | cytosol | - | EC950941_RS0122480 or WP_000071134.1 | -
IAHDGK: anteisoheptadecanoyl-Diacylglycerol kinase | 1,2-Dianteisoheptadecanoyl-sn-glycerol + ATP -> ADP + H+ + 1,2-dianteisoheptadecanoyl-sn-glycerol 3-phosphate (14-methyl-hexadecanoyl, anteiso-C17) | cytosol | 2.7.1.107 | EC950941_RS0104300 or WP_000002907.1 | -
IAPDGK: anteisopentadecanoyl-Diacylglycerol kinase | 1,2-Dianteisopentadecanoyl-sn-glycerol + ATP -> ADP + H+ + 1,2-dianteisopentadecanoyl-sn-glycerol 3-phosphate (12-methyl-tetradecanoyl, anteiso-C15) | cytosol | 2.7.1.107 | EC950941_RS0104300 or WP_000002907.1 | -
IHDGK: isoheptadecanoyl-Diacylglycerol kinase | 1,2-Diisoheptadecanoyl-sn-glycerol + ATP -> ADP + H+ + 1,2-diisoheptadecanoyl-sn-glycerol 3-phosphate (15-methyl-hexadecanoyl, iso-C17) | cytosol | 2.7.1.107 | WP_000002907.1 or EC950941_RS0104300 | -
IHXDGK: isohexadecanoyl-Diacylglycerol kinase | 1,2-Diisohexadecanoyl-sn-glycerol + ATP -> ADP + H+ + 1,2-diisohexadecanoyl-sn-glycerol 3-phosphate (14-methyl-pentadecanoyl, iso-C16) | cytosol | 2.7.1.107 | WP_000002907.1 or EC950941_RS0104300 | -
IPDGK: isopentadecanoyl-Diacylglycerol kinase | 1,2-Diisopentadecanoyl-sn-glycerol + ATP -> ADP + H+ + 1,2-diisopentadecanoyl-sn-glycerol 3-phosphate (13-methyl-tetradecanoyl, iso-C15) | cytosol | 2.7.1.107 | WP_000002907.1 or EC950941_RS0104300 | -
ITDGK: isotetradecanoyl-Diacylglycerol kinase | 1,2-Diisotetradecanoyl-sn-glycerol + ATP -> ADP + H+ + 1,2-diisotetradecanoyl-sn-glycerol 3-phosphate (12-methyl-tridecanoyl, iso-C14) | cytosol | 2.7.1.107 | EC950941_RS0104300 or WP_000002907.1 | -
LPLIPAL1E120: Lysophospholipase L1 (2-acylglycerophosphoethanolamine, n-C12:0) | 1-Acyl-sn-glycero-3-phosphoethanolamine (n-C12:0) + H2O -> laurate + sn-Glycero-3-phosphoethanolamine + H+ | cytosol | 3.1.1.5 | WP_000487654.1 or EC950941_RS0103120 | -
GPDDA2: Glycerophosphodiester phosphodiesterase (Glycerophosphoethanolamine) | sn-Glycero-3-phosphoethanolamine + H2O -> Ethanolamine + Glycerol 3-phosphate + H+ | cytosol | 3.1.4.46 | (WP_000073609.1 or EC950941_RS0101020 or WP_000779084.1) or EC950941_RS0117700 | -
LPLIPAL1E140: Lysophospholipase L1 (2-acylglycerophosphoethanolamine, n-C14:0) | 1-Acyl-sn-glycero-3-phosphoethanolamine (n-C14:0) + H2O -> sn-Glycero-3-phosphoethanolamine + H+ + tetradecanoate (n-C14:0) | cytosol | 3.1.1.5 | EC950941_RS0103120 or WP_000487654.1 | -
LPLIPAL1E141: Lysophospholipase L1 (2-acylglycerophosphoethanolamine, n-C14:1) | 1-Acyl-sn-glycero-3-phosphoethanolamine (n-C14:1) + H2O -> sn-Glycero-3-phosphoethanolamine + H+ + tetradecenoate (n-C14:1) | cytosol | 3.1.1.5 | EC950941_RS0103120 or WP_000487654.1 | -
LPLIPAL1E160: Lysophospholipase L1 (2-acylglycerophosphoethanolamine, n-C16:0) | 1-Acyl-sn-glycero-3-phosphoethanolamine (n-C16:0) + H2O -> sn-Glycero-3-phosphoethanolamine + H+ + Hexadecanoate (n-C16:0) | cytosol | 3.1.1.5 | EC950941_RS0103120 or WP_000487654.1 | -
LPLIPAL1E161: Lysophospholipase L1 (2-acylglycerophosphoethanolamine, n-C16:1) | 1-Acyl-sn-glycero-3-phosphoethanolamine (n-C16:1) + H2O -> sn-Glycero-3-phosphoethanolamine + H+ + Hexadecenoate (n-C16:1) | cytosol | 3.1.1.5 | WP_000487654.1 or EC950941_RS0103120 | -
LPLIPAL1E180: Lysophospholipase L1 (2-acylglycerophosphoethanolamine, n-C18:0) | 1-Acyl-sn-glycero-3-phosphoethanolamine (n-C18:0) + H2O -> sn-Glycero-3-phosphoethanolamine + H+ + octadecanoate (n-C18:0) | cytosol | 3.1.1.5 | EC950941_RS0103120 or WP_000487654.1 | -
LPLIPAL1E181: Lysophospholipase L1 (2-acylglycerophosphoethanolamine, n-C18:1) | 1-Acyl-sn-glycero-3-phosphoethanolamine (n-C18:1) + H2O -> sn-Glycero-3-phosphoethanolamine + H+ + octadecenoate (n-C18:1) | cytosol | 3.1.1.5 | WP_000487654.1 or EC950941_RS0103120 | -
LPLIPAL1G120: Lysophospholipase L1 (2-acylglycerophosphoglycerol, n-C12:0) | 1-Acyl-sn-glycero-3-phosphoglycerol (n-C12:0) + H2O -> laurate + Glycerophosphoglycerol + H+ | cytosol | 3.1.1.5 | WP_000487654.1 or EC950941_RS0103120 | -
GPDDA4: Glycerophosphodiester phosphodiesterase (Glycerophosphoglycerol) | Glycerophosphoglycerol + H2O -> Glycerol 3-phosphate + Glycerol + H+ | cytosol | 3.1.4.46 | (WP_000779084.1 or EC950941_RS0101020 or WP_000073609.1) or EC950941_RS0117700 | -
LPLIPAL1G140: Lysophospholipase L1 (2-acylglycerophosphoglycerol, n-C14:0) | 1-Acyl-sn-glycero-3-phosphoglycerol (n-C14:0) + H2O -> Glycerophosphoglycerol + H+ + tetradecanoate (n-C14:0) | cytosol | 3.1.1.5 | WP_000487654.1 or EC950941_RS0103120 | -
LPLIPAL1G141: Lysophospholipase L1 (2-acylglycerophosphoglycerol, n-C14:1) | 1-Acyl-sn-glycero-3-phosphoglycerol (n-C14:1) + H2O -> Glycerophosphoglycerol + H+ + tetradecenoate (n-C14:1) | cytosol | 3.1.1.5 | EC950941_RS0103120 or WP_000487654.1 | -
LPLIPAL1G160: Lysophospholipase L1 (2-acylglycerophosphoglycerol, n-C16:0) | 1-Acyl-sn-glycero-3-phosphoglycerol (n-C16:0) + H2O -> Glycerophosphoglycerol + H+ + Hexadecanoate (n-C16:0) | cytosol | 3.1.1.5 | EC950941_RS0103120 or WP_000487654.1 | -
LPLIPAL1G161: Lysophospholipase L1 (2-acylglycerophosphoglycerol, n-C16:1) | 1-Acyl-sn-glycero-3-phosphoglycerol (n-C16:1) + H2O -> Glycerophosphoglycerol + H+ + Hexadecenoate (n-C16:1) | cytosol | 3.1.1.5 | WP_000487654.1 or EC950941_RS0103120 | -
LPLIPAL1G180: Lysophospholipase L1 (2-acylglycerophosphoglycerol, n-C18:0) | 1-Acyl-sn-glycero-3-phosphoglycerol (n-C18:0) + H2O -> Glycerophosphoglycerol + H+ + octadecanoate (n-C18:0) | cytosol | 3.1.1.5 | EC950941_RS0103120 or WP_000487654.1 | -
LPLIPAL1G181: Lysophospholipase L1 (2-acylglycerophosphoglycerol, n-C18:1) | 1-Acyl-sn-glycero-3-phosphoglycerol (n-C18:1) + H2O -> Glycerophosphoglycerol + H+ + octadecenoate (n-C18:1) | cytosol | 3.1.1.5 | EC950941_RS0103120 or WP_000487654.1 | -
LPLIPAL2A120: Lysophospholipase L2 (2-acylglycerophosphotidate, n-C12:0) | 2-dodecanoyl-sn-glycerol 3-phosphate + H2O -> laurate + Glycerol 3-phosphate + 2 H+ | cytosol | 3.1.1.5 | WP_000487654.1 or EC950941_RS0103120 | -
LPLIPAL2A140: Lysophospholipase L2 (2-acylglycerophosphotidate, n-C14:0) | 2-tetradecanoyl-sn-glycerol 3-phosphate + H2O -> Glycerol 3-phosphate + 2 H+ + tetradecanoate (n-C14:0) | cytosol | 3.1.1.5 | WP_000487654.1 or EC950941_RS0103120 | -
LPLIPAL2A141: Lysophospholipase L2 (2-acylglycerophosphotidate, n-C14:1) | 2-tetradec-7-enoyl-sn-glycerol 3-phosphate + H2O -> Glycerol 3-phosphate + 2 H+ + tetradecenoate (n-C14:1) | cytosol | 3.1.1.5 | WP_000487654.1 or EC950941_RS0103120 | -
LPLIPAL2A160: Lysophospholipase L2 (2-acylglycerophosphotidate, n-C16:0) | 2-hexadecanoyl-sn-glycerol 3-phosphate + H2O -> Glycerol 3-phosphate + 2 H+ + Hexadecanoate (n-C16:0) | cytosol | 3.1.1.5 | WP_000487654.1 or EC950941_RS0103120 | -
LPLIPAL2A161: Lysophospholipase L2 (2-acylglycerophosphotidate, n-C16:1) | 2-hexadec-9-enoyl-sn-glycerol 3-phosphate + H2O -> Glycerol 3-phosphate + 2 H+ + Hexadecenoate (n-C16:1) | cytosol | 3.1.1.5 | WP_000487654.1 or EC950941_RS0103120 | -
LPLIPAL2A180: Lysophospholipase L2 (2-acylglycerophosphotidate, n-C18:0) | 2-octadecanoyl-sn-glycerol 3-phosphate + H2O -> Glycerol 3-phosphate + 2 H+ + octadecanoate (n-C18:0) | cytosol | 3.1.1.5 | WP_000487654.1 or EC950941_RS0103120 | -
LPLIPAL2A181: Lysophospholipase L2 (2-acylglycerophosphotidate, n-C18:1) | 2-octadec-11-enoyl-sn-glycerol 3-phosphate + H2O -> Glycerol 3-phosphate + 2 H+ + octadecenoate (n-C18:1) | cytosol | 3.1.1.5 | WP_000487654.1 or EC950941_RS0103120 | -
LPLIPAL2E120: Lysophospholipase L2 (2-acylglycerophosphoethanolamine, n-C12:0) | 2-Acyl-sn-glycero-3-phosphoethanolamine (n-C12:0) + H2O -> laurate + sn-Glycero-3-phosphoethanolamine + H+ | cytosol | 3.1.1.5 | WP_000487654.1 or EC950941_RS0103120 | -
LPLIPAL2E140: Lysophospholipase L2 (2-acylglycerophosphoethanolamine, n-C14:0) | 2-Acyl-sn-glycero-3-phosphoethanolamine (n-C14:0) + H2O -> sn-Glycero-3-phosphoethanolamine + H+ + tetradecanoate (n-C14:0) | cytosol | 3.1.1.5 | EC950941_RS0103120 or WP_000487654.1 | -
LPLIPAL2E141: Lysophospholipase L2 (2-acylglycerophosphoethanolamine, n-C14:1) | 2-Acyl-sn-glycero-3-phosphoethanolamine (n-C14:1) + H2O -> sn-Glycero-3-phosphoethanolamine + H+ + tetradecenoate (n-C14:1) | cytosol | 3.1.1.5 | EC950941_RS0103120 or WP_000487654.1 | -
LPLIPAL2E160: Lysophospholipase L2 (2-acylglycerophosphoethanolamine, n-C16:0) | 2-Acyl-sn-glycero-3-phosphoethanolamine (n-C16:0) + H2O -> sn-Glycero-3-phosphoethanolamine + H+ + Hexadecanoate (n-C16:0) | cytosol | 3.1.1.5 | EC950941_RS0103120 or WP_000487654.1 | -
LPLIPAL2E161: Lysophospholipase L2 (2-acylglycerophosphoethanolamine, n-C16:1) | 2-Acyl-sn-glycero-3-phosphoethanolamine (n-C16:1) + H2O -> sn-Glycero-3-phosphoethanolamine + H+ + Hexadecenoate (n-C16:1) | cytosol | 3.1.1.5 | WP_000487654.1 or EC950941_RS0103120 | -
LPLIPAL2E180: Lysophospholipase L2 (2-acylglycerophosphoethanolamine, n-C18:0) | 2-Acyl-sn-glycero-3-phosphoethanolamine (n-C18:0) + H2O -> sn-Glycero-3-phosphoethanolamine + H+ + octadecanoate (n-C18:0) | cytosol | 3.1.1.5 | WP_000487654.1 or EC950941_RS0103120 | -
LPLIPAL2E181: Lysophospholipase L2 (2-acylglycerophosphoethanolamine, n-C18:1) | 2-Acyl-sn-glycero-3-phosphoethanolamine (n-C18:1) + H2O -> sn-Glycero-3-phosphoethanolamine + H+ + octadecenoate (n-C18:1) | cytosol | 3.1.1.5 | EC950941_RS0103120 or WP_000487654.1 | -
LPLIPAL2G120: Lysophospholipase L2 (2-acylglycerophosphoglycerol, n-C12:0) | 2-Acyl-sn-glycero-3-phosphoglycerol (n-C12:0) + H2O -> laurate + Glycerophosphoglycerol + H+ | cytosol | 3.1.1.5 | EC950941_RS0103120 or WP_000487654.1 | -
LPLIPAL2G140: Lysophospholipase L2 (2-acylglycerophosphoglycerol, n-C14:0) | 2-Acyl-sn-glycero-3-phosphoglycerol (n-C14:0) + H2O -> Glycerophosphoglycerol + H+ + tetradecanoate (n-C14:0) | cytosol | 3.1.1.5 | EC950941_RS0103120 or WP_000487654.1 | -
LPLIPAL2G141: Lysophospholipase L2 (2-acylglycerophosphoglycerol, n-C14:1) | 2-Acyl-sn-glycero-3-phosphoglycerol (n-C14:1) + H2O -> Glycerophosphoglycerol + H+ + tetradecenoate (n-C14:1) | cytosol | 3.1.1.5 | EC950941_RS0103120 or WP_000487654.1 | -
LPLIPAL2G160: Lysophospholipase L2 (2-acylglycerophosphoglycerol, n-C16:0) | 2-Acyl-sn-glycero-3-phosphoglycerol (n-C16:0) + H2O -> Glycerophosphoglycerol + H+ + Hexadecanoate (n-C16:0) | cytosol | 3.1.1.5 | EC950941_RS0103120 or WP_000487654.1 | -
LPLIPAL2G161: Lysophospholipase L2 (2-acylglycerophosphoglycerol, n-C16:1) | 2-Acyl-sn-glycero-3-phosphoglycerol (n-C16:1) + H2O -> Glycerophosphoglycerol + H+ + Hexadecenoate (n-C16:1) | cytosol | 3.1.1.5 | WP_000487654.1 or EC950941_RS0103120 | -
LPLIPAL2G180: Lysophospholipase L2 (2-acylglycerophosphoglycerol, n-C18:0) | 2-Acyl-sn-glycero-3-phosphoglycerol (n-C18:0) + H2O -> Glycerophosphoglycerol + H+ + octadecanoate (n-C18:0) | cytosol | 3.1.1.5 | WP_000487654.1 or EC950941_RS0103120 | -
LPLIPAL2G181: Lysophospholipase L2 (2-acylglycerophosphoglycerol, n-C18:1) | 2-Acyl-sn-glycero-3-phosphoglycerol (n-C18:1) + H2O -> Glycerophosphoglycerol + H+ + octadecenoate (n-C18:1) | cytosol | 3.1.1.5 | EC950941_RS0103120 or WP_000487654.1 | -
SERPEAPH: Serine-phosphoethanolamine ethanolaminephosphohydrolase | H2O + Serine phosphoethanolamine <-> O-phosphonatoethanaminium(1-) + H+ + L-serine | cytosol | - | EC950941_RS0121735 | -
PETHCT: Phosphoethanolamine Cytidyltransferase | CTP + O-phosphonatoethanaminium(1-) + H+ -> CDP-ethanolamine(1-) + Diphosphate | cytosol | 2.7.7.14 | EC950941_RS0109520 | -
AGLPET: Alkyl Acylglycerol Phosphoethanolamine Transferase | 1-alkyl 2-acylglycerol + CDP-ethanolamine(1-) + H+ -> 1-alkyl 2-acylglycerol 3-phosphoethanolamine + CMP + H2O | cytosol | - | WP_000964131.1 or EC950941_RS0106520 | -
r0480: S-Adenosyl-L-Methionine:Ethanolamine-Phosphate N-Methyltransferase | S-Adenosyl-L-methionine + O-phosphonatoethanaminium(1-) <-> N-methylethanolaminium phosphate(1-) + S-Adenosyl-L-homocysteine + H+ | cytosol | 2.1.1.103 | WP_000139042.1 | -
MEAPCT: CTP:N-methylethanolamine-phosphate cytidylyltransferase | N-methylethanolaminium phosphate(1-) + CTP + H+ <-> CDP-N-methylethanolamine + Diphosphate | cytosol | - | EC950941_RS0120090 or WP_000246136.1 | -